# Biosynthesis of cofactors - Nostocoides sp. HKS02
KEGG pathway teh01240
Organism: Nostocoides sp. HKS02 (Prokaryotes > Bacteria > Actinomycetota > Nostocoides)
Derived from the reference map by orthology, which does not show that the pathway is active here.
Class: Pathway map

Heme biosynthesis, bacteria, glutamyl-tRNA => coproporphyrin III => heme (module M00926, complete in this genome)
(1) L-Glutamyl-tRNA(Glu) => (S)-4-Amino-5-oxopentanoate. L-Glutamyl-tRNA(Glu) + NADPH + H+ <=> (S)-4-Amino-5-oxopentanoate + tRNA(Glu) + NADP+ (R04109, EC 1.2.1.70). Catalysed by glutamyl-tRNA reductase: GKE56_11060.
(2) (S)-4-Amino-5-oxopentanoate => 5-Aminolevulinate. 5-Aminolevulinate <=> (S)-4-Amino-5-oxopentanoate (R02272, EC 5.4.3.8). Catalysed by glutamate-1-semialdehyde 2,1-aminomutase: hemL (GKE56_11030).
(3) 5-Aminolevulinate => Porphobilinogen. 2 5-Aminolevulinate <=> Porphobilinogen + 2 H2O (R00036, EC 4.2.1.24). Catalysed by porphobilinogen synthase: hemB (GKE56_11045).
(4) Porphobilinogen => Hydroxymethylbilane. 4 Porphobilinogen + H2O <=> Hydroxymethylbilane + 4 Ammonia (R00084, EC 2.5.1.61). Catalysed by hydroxymethylbilane synthase: hemC (GKE56_11055).
(5) Hydroxymethylbilane => Uroporphyrinogen III. Hydroxymethylbilane <=> Uroporphyrinogen III + H2O (R03165, EC 4.2.1.75). Catalysed by uroporphyrinogen-III synthase: GKE56_01700; uroporphyrinogen III methyltransferase / synthase: GKE56_11050.
(6) Uroporphyrinogen III => Coproporphyrinogen III. Uroporphyrinogen III <=> Coproporphyrinogen III + 4 CO2 (R03197, EC 4.1.1.37). Catalysed by uroporphyrinogen decarboxylase: hemE (GKE56_06045).
(7) Coproporphyrinogen III => Coproporphyrin III. Coproporphyrinogen III + 3 Oxygen <=> Coproporphyrin III + 3 Hydrogen peroxide (R04178, EC 1.3.3.15). Catalysed by protoporphyrinogen/coproporphyrinogen III oxidase: hemG (GKE56_06035).
(8) Coproporphyrin III => Fe-coproporphyrin III. Fe-coproporphyrin III + 2 H+ <=> Coproporphyrin III + Fe2+ (R11329, EC 4.99.1.9). Catalysed by protoporphyrin/coproporphyrin ferrochelatase: GKE56_06165.
(9) Fe-coproporphyrin III => Heme. Fe-coproporphyrin III + 2 Hydrogen peroxide <=> Heme + 2 CO2 + 4 H2O (R11522, EC 1.3.98.5). Catalysed by hydrogen peroxide-dependent heme synthase: GKE56_06030.

Siroheme biosynthesis, glutamyl-tRNA => siroheme (module M00846, complete in this genome)
(1) L-Glutamyl-tRNA(Glu) => (S)-4-Amino-5-oxopentanoate. Reaction R04109 (GKE56_11060), as in step 1 of module M00926.
(2) (S)-4-Amino-5-oxopentanoate => 5-Aminolevulinate. Reaction R02272 (hemL), as in step 2 of module M00926.
(3) 5-Aminolevulinate => Porphobilinogen. Reaction R00036 (hemB), as in step 3 of module M00926.
(4) Porphobilinogen => Hydroxymethylbilane. Reaction R00084 (hemC), as in step 4 of module M00926.
(5) Hydroxymethylbilane => Uroporphyrinogen III. Reaction R03165 (GKE56_01700, GKE56_11050), as in step 5 of module M00926.
(6) Uroporphyrinogen III => Precorrin 2. 2 S-Adenosyl-L-methionine + Uroporphyrinogen III <=> 2 S-Adenosyl-L-homocysteine + Precorrin 2 (R03194, EC 2.1.1.107). Catalysed by uroporphyrin-III C-methyltransferase / precorrin-2 dehydrogenase / sirohydrochlorin ferrochelatase: cobA (GKE56_04210); uroporphyrin-III C-methyltransferase: cobA (GKE56_09845); uroporphyrinogen III methyltransferase / synthase: GKE56_11050.
(7) Precorrin 2 => Sirohydrochlorin. Precorrin 2 + NAD+ <=> Sirohydrochlorin + NADH + H+ (R03947, EC 1.3.1.76). Catalysed by uroporphyrin-III C-methyltransferase / precorrin-2 dehydrogenase / sirohydrochlorin ferrochelatase: cobA.
(8) Sirohydrochlorin => Siroheme. Siroheme + 2 H+ <=> Fe2+ + Sirohydrochlorin (R02864, EC 4.99.1.4). Catalysed by uroporphyrin-III C-methyltransferase / precorrin-2 dehydrogenase / sirohydrochlorin ferrochelatase: cobA.

Pyrimidine ribonucleotide biosynthesis, UMP => UDP/UTP,CDP/CTP (module M00052, complete in this genome)
(1) UMP <=> UDP. ATP + UMP <=> ADP + UDP (R00158, EC 2.7.4.22). Catalysed by uridylate kinase: GKE56_07885.
(2) UDP <=> UTP. ATP + UDP <=> ADP + UTP (R00156, EC 2.7.4.6). Catalysed by nucleoside-diphosphate kinase: GKE56_02260.
(3) UTP => CTP. ATP + UTP + Ammonia <=> ADP + Orthophosphate + CTP (R00571, EC 6.3.4.2). Catalysed by CTP synthase: GKE56_03330. Alternatively: ATP + UTP + L-Glutamine + H2O <=> ADP + Orthophosphate + CTP + L-Glutamate (R00573, EC 6.3.4.2). Catalysed by CTP synthase: GKE56_03330.
(4) CTP <=> CDP. ATP + CDP <=> ADP + CTP (R00570, EC 2.7.4.6). Catalysed by nucleoside-diphosphate kinase: GKE56_02260.

NAD biosynthesis, aspartate => quinolinate => NAD (module M00115, complete in this genome)
(1) L-Aspartate => Iminoaspartate. L-Aspartate + Oxygen <=> Iminoaspartate + Hydrogen peroxide (R00481, EC 1.4.3.16). Catalysed by L-aspartate oxidase: GKE56_11290.
(2) Iminoaspartate => Quinolinate. Quinolinate + 2 H2O + Orthophosphate <=> Iminoaspartate + Glycerone phosphate (R04292, EC 2.5.1.72). Catalysed by quinolinate synthase: nadA (GKE56_06560).
(3) Quinolinate => Nicotinate D-ribonucleotide. Nicotinate D-ribonucleotide + Diphosphate + CO2 <=> Quinolinate + 5-Phospho-alpha-D-ribose 1-diphosphate (R03348, EC 2.4.2.19). Catalysed by nicotinate-nucleotide pyrophosphorylase (carboxylating): nadC (GKE56_11285).
(4) Nicotinate D-ribonucleotide => Deamino-NAD+. ATP + Nicotinate D-ribonucleotide <=> Diphosphate + Deamino-NAD+ (R03005, EC 2.7.7.18). Catalysed by nicotinate-nucleotide adenylyltransferase: GKE56_07485.
(5) Deamino-NAD+ => NAD+. ATP + Deamino-NAD+ + L-Glutamine + H2O <=> AMP + Diphosphate + NAD+ + L-Glutamate (R00257, EC 6.3.5.1). Catalysed by NAD+ synthase (glutamine-hydrolysing): GKE56_12810.

Pantothenate biosynthesis, valine/L-aspartate => pantothenate (module M00119, complete in this genome)
(1) L-Valine <=> 3-Methyl-2-oxobutanoic acid. L-Valine + 2-Oxoglutarate <=> 3-Methyl-2-oxobutanoic acid + L-Glutamate (R01214, EC 2.6.1.42). Catalysed by branched-chain amino acid aminotransferase: GKE56_05310, GKE56_08295.
(2) 3-Methyl-2-oxobutanoic acid => 2-Dehydropantoate. 5,10-Methylenetetrahydrofolate + 3-Methyl-2-oxobutanoic acid + H2O <=> Tetrahydrofolate + 2-Dehydropantoate (R01226, EC 2.1.2.11). Catalysed by 3-methyl-2-oxobutanoate hydroxymethyltransferase: panB (GKE56_03055).
(3) 2-Dehydropantoate => (R)-Pantoate. (R)-Pantoate + NADP+ <=> 2-Dehydropantoate + NADPH + H+ (R02472, EC 1.1.1.169). Catalysed by 2-dehydropantoate 2-reductase: GKE56_05705.
(4) New starting compound: L-Aspartate => beta-Alanine. L-Aspartate <=> beta-Alanine + CO2 (R00489, EC 4.1.1.11). Catalysed by aspartate 1-decarboxylase: GKE56_11295.
(5) (R)-Pantoate + beta-Alanine => Pantothenate. ATP + (R)-Pantoate + beta-Alanine <=> AMP + Diphosphate + Pantothenate (R02473, EC 6.3.2.1). Catalysed by pantoate--beta-alanine ligase: GKE56_11300.

Coenzyme A biosynthesis, pantothenate => CoA (module M00120, complete in this genome)
(1) Pantothenate => D-4'-Phosphopantothenate. ATP + Pantothenate <=> ADP + D-4'-Phosphopantothenate (R03018, EC 2.7.1.33). Catalysed by type I pantothenate kinase: GKE56_16280.
(2) D-4'-Phosphopantothenate => (R)-4'-Phosphopantothenoyl-L-cysteine. CTP + D-4'-Phosphopantothenate + L-Cysteine <=> CMP + Diphosphate + (R)-4'-Phosphopantothenoyl-L-cysteine (R04231, EC 6.3.2.5). Catalysed by phosphopantothenoylcysteine decarboxylase / phosphopantothenate---cysteine ligase: coaBC (GKE56_03500).
(3) (R)-4'-Phosphopantothenoyl-L-cysteine => Pantetheine 4'-phosphate. (R)-4'-Phosphopantothenoyl-L-cysteine <=> Pantetheine 4'-phosphate + CO2 (R03269, EC 4.1.1.36). Catalysed by phosphopantothenoylcysteine decarboxylase / phosphopantothenate---cysteine ligase: coaBC.
(4) Pantetheine 4'-phosphate => Dephospho-CoA. ATP + Pantetheine 4'-phosphate <=> Diphosphate + Dephospho-CoA (R03035, EC 2.7.7.3). Catalysed by pantetheine-phosphate adenylyltransferase: coaD (GKE56_08120).
(5) Dephospho-CoA => CoA. ATP + Dephospho-CoA <=> ADP + CoA (R00130, EC 2.7.1.24). Catalysed by dephospho-CoA kinase: GKE56_03915.

Biotin biosynthesis, pimeloyl-ACP/CoA => biotin (module M00123, complete in this genome)
(1) Pimeloyl-[acyl-carrier protein] => 8-Amino-7-oxononanoate. Pimeloyl-[acyl-carrier protein] + L-Alanine <=> 8-Amino-7-oxononanoate + Acyl-carrier protein + CO2 (R10124, EC 2.3.1.47). Catalysed by 8-amino-7-oxononanoate synthase: GKE56_05785.
(2) New starting compound: Pimeloyl-CoA => 8-Amino-7-oxononanoate. Pimeloyl-CoA + L-Alanine <=> 8-Amino-7-oxononanoate + CoA + CO2 (R03210, EC 2.3.1.47). Catalysed by 8-amino-7-oxononanoate synthase: GKE56_05785.
(3) 8-Amino-7-oxononanoate => 7,8-Diaminononanoate. S-Adenosyl-L-methionine + 8-Amino-7-oxononanoate <=> S-Adenosyl-4-methylthio-2-oxobutanoate + 7,8-Diaminononanoate (R03231, EC 2.6.1.62). Catalysed by adenosylmethionine---8-amino-7-oxononanoate aminotransferase: GKE56_05780.
(4) 7,8-Diaminononanoate => Dethiobiotin. ATP + 7,8-Diaminononanoate + CO2 <=> ADP + Orthophosphate + Dethiobiotin (R03182, EC 6.3.3.3). Catalysed by dethiobiotin synthetase: bioD (GKE56_05790).
(5) Dethiobiotin => Biotin. Dethiobiotin + Sulfur donor + 2 S-Adenosyl-L-methionine + 2 e- + 2 H+ <=> Biotin + 2 L-Methionine + 2 5'-Deoxyadenosine (R01078, EC 2.8.1.6). Catalysed by biotin synthase: bioB (GKE56_05770).

Lipoic acid biosynthesis, plants and bacteria, octanoyl-ACP => dihydrolipoyl-E2/H (module M00881, complete in this genome)
(1) Octanoyl-[acp] => [Lipoyl-carrier protein E2]-N6-octanoyl-L-lysine. Octanoyl-[acp] + Lipoyl-carrier protein E2 <=> [Lipoyl-carrier protein E2]-N6-octanoyl-L-lysine + Acyl-carrier protein (R12427, EC 2.3.1.181). Catalysed by lipoyl(octanoyl) transferase: lipB (GKE56_06660).
(2) [Lipoyl-carrier protein E2]-N6-octanoyl-L-lysine => Enzyme N6-(dihydrolipoyl)lysine. [Lipoyl-carrier protein E2]-N6-octanoyl-L-lysine + [Fe-S] cluster scaffold protein carrying a [4Fe-4S]2+ cluster + 2 S-Adenosyl-L-methionine + 2 Reduced [2Fe-2S] ferredoxin + 8 H+ <=> Enzyme N6-(dihydrolipoyl)lysine + [Fe-S] cluster scaffold protein + 2 Hydrogen sulfide + 4 Fe2+ + 2 L-Methionine + 2 5'-Deoxyadenosine + 2 Oxidized [2Fe-2S] ferredoxin (R12423, EC 2.8.1.8). Catalysed by lipoyl synthase: lipA (GKE56_06665).
(3) From the substrate of step 1: Octanoyl-[acp] => [Glycine cleavage system H]-N6-octanoyl-L-lysine. Octanoyl-[acp] + Glycine cleavage system H <=> [Glycine cleavage system H]-N6-octanoyl-L-lysine + Acyl-carrier protein (R12428, EC 2.3.1.181). Catalysed by lipoyl(octanoyl) transferase: lipB.
(4) [Glycine cleavage system H]-N6-octanoyl-L-lysine => Dihydrolipoylprotein. [Glycine cleavage system H]-N6-octanoyl-L-lysine + [Fe-S] cluster scaffold protein carrying a [4Fe-4S]2+ cluster + 2 S-Adenosyl-L-methionine + 2 Reduced [2Fe-2S] ferredoxin + 8 H+ <=> Dihydrolipoylprotein + [Fe-S] cluster scaffold protein + 2 Hydrogen sulfide + 4 Fe2+ + 2 L-Methionine + 2 5'-Deoxyadenosine + 2 Oxidized [2Fe-2S] ferredoxin (R12424, EC 2.8.1.8). Catalysed by lipoyl synthase: lipA.

Cobalamin biosynthesis, aerobic, uroporphyrinogen III => precorrin 2 => cobyrinate a,c-diamide (module M00925, partly present)
(1) Uroporphyrinogen III => Precorrin 2. Reaction R03194 (cobA, GKE56_11050), as in step 6 of module M00846.
(2) Precorrin 2 => Precorrin 3A. S-Adenosyl-L-methionine + Precorrin 2 <=> S-Adenosyl-L-homocysteine + Precorrin 3A + H+ (R03948, EC 2.1.1.130). Catalysed by precorrin-2 C20-methyltransferase / precorrin-3B C17-methyltransferase: GKE56_09805.
(3) Precorrin 3A => Precorrin 3B. Precorrin 3A + Oxygen + NADH + H+ <=> Precorrin 3B + NAD+ + H2O (R05217, EC 1.14.13.83). Catalysed by precorrin-3B synthase: GKE56_09795.
(4) Precorrin 3B => Precorrin 4. S-Adenosyl-L-methionine + Precorrin 3B <=> S-Adenosyl-L-homocysteine + Precorrin 4 (R05180, EC 2.1.1.131). Catalysed by precorrin-2 C20-methyltransferase / precorrin-3B C17-methyltransferase: GKE56_09805.
(5) Precorrin 4 => Precorrin 5. S-Adenosyl-L-methionine + Precorrin 4 <=> S-Adenosyl-L-homocysteine + Precorrin 5 (R05181, EC 2.1.1.133). Catalysed by precorrin-4/cobalt-precorrin-4 C11-methyltransferase: cobM (GKE56_09815).
(6) Precorrin 5 => Precorrin 6X. Precorrin 6X + Acetate + S-Adenosyl-L-homocysteine <=> Precorrin 5 + S-Adenosyl-L-methionine + H2O (R05219, EC 2.1.1.152). Catalysed by precorrin-6A synthase: GKE56_09785.
(7) Precorrin 6X => Precorrin 6Y. Precorrin 6Y + NADP+ <=> Precorrin 6X + NADPH + H+ (R05150, EC 1.3.1.54). Catalysed by precorrin-6A/cobalt-precorrin-6A reductase: GKE56_09870.
(8) Precorrin 6Y => Precorrin 8X. 2 S-Adenosyl-L-methionine + Precorrin 6Y <=> 2 S-Adenosyl-L-homocysteine + Precorrin 8X + CO2 (R05149, EC 2.1.1.132). Catalysed by precorrin-6B C5,15-methyltransferase / cobalt-precorrin-6B C5,C15-methyltransferase: cbiE (GKE56_09820).
(9) Precorrin 8X <=> Hydrogenobyrinate (R05177, EC 5.4.99.61). Catalysed by precorrin-8X/cobalt-precorrin-8 methylmutase: GKE56_09800.
(10) Hydrogenobyrinate => Hydrogenobyrinate a,c diamide. Hydrogenobyrinate + 2 L-Glutamine + 2 ATP + 2 H2O <=> Hydrogenobyrinate a,c diamide + 2 Orthophosphate + 2 L-Glutamate + 2 ADP (R05224, EC 6.3.5.9). Catalysed by cobyrinic acid a,c-diamide synthase: GKE56_09835.
(11) Hydrogenobyrinate a,c diamide => Cob(II)yrinate a,c diamide. Hydrogenobyrinate a,c diamide + Cobalt ion + ATP + H2O <=> Cob(II)yrinate a,c diamide + Orthophosphate + ADP + H+ (R05227, EC 6.6.1.2). Catalysed by cobaltochelatase CobN: cobN (GKE56_09790).

Cobalamin biosynthesis, cobyrinate a,c-diamide => cobalamin (module M00122, partly present)
(1) Cob(II)yrinate a,c diamide => Adenosyl cobyrinate a,c diamide. 2 ATP + 2 Cob(II)yrinate a,c diamide + [Reduced NADPH---hemoprotein reductase] <=> 2 Triphosphate + 2 Adenosyl cobyrinate a,c diamide + [Oxidized NADPH---hemoprotein reductase] (R12184, EC 2.5.1.17). Catalysed by cob(I)alamin adenosyltransferase: GKE56_08450; cob(I)alamin adenosyltransferase: cobO (GKE56_09830).
(2) Adenosyl cobyrinate a,c diamide => Adenosyl cobyrinate hexaamide. Adenosyl cobyrinate a,c diamide + 4 L-Glutamine + 4 ATP + 4 H2O <=> Adenosyl cobyrinate hexaamide + 4 L-Glutamate + 4 Orthophosphate + 4 ADP (R05225, EC 6.3.5.10). Catalysed by adenosylcobyric acid synthase: GKE56_09780.
(3) Adenosyl cobyrinate hexaamide => Adenosyl cobinamide. ATP + Adenosyl cobyrinate hexaamide + (R)-1-Aminopropan-2-ol <=> ADP + Orthophosphate + Adenosyl cobinamide (R07302, EC 6.3.1.10). Catalysed by adenosylcobinamide-phosphate synthase: cobD (GKE56_09865).
(4) Adenosyl cobinamide => Adenosyl cobinamide phosphate. Adenosyl cobinamide + ATP <=> Adenosyl cobinamide phosphate + ADP (R05221, EC 2.7.1.156). Catalysed by adenosylcobinamide kinase / adenosylcobinamide-phosphate guanylyltransferase: cobU (GKE56_09860). Alternatively: Adenosyl cobinamide + GTP <=> Adenosyl cobinamide phosphate + GDP (R06558, EC 2.7.1.156). Catalysed by adenosylcobinamide kinase / adenosylcobinamide-phosphate guanylyltransferase: cobU.
  Alternative to steps 3-4: Adenosyl cobyrinate hexaamide => Adenosyl cobinamide phosphate. Adenosyl cobyrinate hexaamide + D-1-Aminopropan-2-ol O-phosphate + ATP <=> Adenosyl cobinamide phosphate + ADP + Orthophosphate (R06529, EC 6.3.1.10). Catalysed by adenosylcobinamide-phosphate synthase: cobD.
(5) Adenosyl cobinamide phosphate => Adenosine-GDP-cobinamide. Adenosyl cobinamide phosphate + GTP <=> Adenosine-GDP-cobinamide + Diphosphate (R05222, EC 2.7.7.62). Catalysed by adenosylcobinamide kinase / adenosylcobinamide-phosphate guanylyltransferase: cobU.
(6) New starting compound: Dimethylbenzimidazole => N1-(5-Phospho-alpha-D-ribosyl)-5,6-dimethylbenzimidazole. Nicotinate D-ribonucleotide + Dimethylbenzimidazole <=> Nicotinate + N1-(5-Phospho-alpha-D-ribosyl)-5,6-dimethylbenzimidazole + H+ (R04148, EC 2.4.2.21). Catalysed by nicotinate-nucleotide--dimethylbenzimidazole phosphoribosyltransferase: cobT (GKE56_09850).
(7) N1-(5-Phospho-alpha-D-ribosyl)-5,6-dimethylbenzimidazole => alpha-Ribazole. N1-(5-Phospho-alpha-D-ribosyl)-5,6-dimethylbenzimidazole + H2O <=> alpha-Ribazole + Orthophosphate (R04594, EC 3.1.3.73). Catalysed by ribonuclease H / adenosylcobalamin/alpha-ribazole phosphatase: GKE56_02925.
(8) Adenosine-GDP-cobinamide + alpha-Ribazole => Cobamide coenzyme. Reaction R05223. No gene is listed for this step.

Riboflavin biosynthesis, plants and bacteria, GTP => riboflavin/FMN/FAD (module M00125, partly present)
(1) GTP => 2,5-Diamino-6-(5-phospho-D-ribosylamino)pyrimidin-4(3H)-one. GTP + 4 H2O <=> Formate + 2,5-Diamino-6-(5-phospho-D-ribosylamino)pyrimidin-4(3H)-one + 2 Orthophosphate (R00425, EC 3.5.4.25). Catalysed by GTP cyclohydrolase II: ribA (GKE56_04395); 3,4-dihydroxy 2-butanone 4-phosphate synthase / GTP cyclohydrolase II: ribB (GKE56_03560).
(2) 2,5-Diamino-6-(5-phospho-D-ribosylamino)pyrimidin-4(3H)-one => 5-Amino-6-(5'-phosphoribosylamino)uracil. 2,5-Diamino-6-(5-phospho-D-ribosylamino)pyrimidin-4(3H)-one + H2O <=> 5-Amino-6-(5'-phosphoribosylamino)uracil + Ammonia (R03459, EC 3.5.4.26). Catalysed by diaminohydroxyphosphoribosylaminopyrimidine deaminase / 5-amino-6-(5-phosphoribosylamino)uracil reductase: ribD (GKE56_03545).
(3) 5-Amino-6-(5'-phosphoribosylamino)uracil => 5-Amino-6-(5'-phospho-D-ribitylamino)uracil. 5-Amino-6-(5'-phospho-D-ribitylamino)uracil + NADP+ <=> 5-Amino-6-(5'-phosphoribosylamino)uracil + NADPH + H+ (R03458, EC 1.1.1.193). Catalysed by diaminohydroxyphosphoribosylaminopyrimidine deaminase / 5-amino-6-(5-phosphoribosylamino)uracil reductase: ribD.
(4) 5-Amino-6-(5'-phospho-D-ribitylamino)uracil => 5-Amino-6-(1-D-ribitylamino)uracil. Reaction R07280. No gene is listed for this step.
(5) New starting compound: D-Ribulose 5-phosphate => L-3,4-Dihydroxybutan-2-one 4-phosphate. D-Ribulose 5-phosphate <=> L-3,4-Dihydroxybutan-2-one 4-phosphate + Formate (R07281, EC 4.1.99.12). Catalysed by 3,4-dihydroxy 2-butanone 4-phosphate synthase / GTP cyclohydrolase II: ribB.
(6) 5-Amino-6-(1-D-ribitylamino)uracil + L-3,4-Dihydroxybutan-2-one 4-phosphate => 6,7-Dimethyl-8-(D-ribityl)lumazine. 5-Amino-6-(1-D-ribitylamino)uracil + L-3,4-Dihydroxybutan-2-one 4-phosphate <=> 6,7-Dimethyl-8-(D-ribityl)lumazine + 2 H2O + Orthophosphate (R04457, EC 2.5.1.78). Catalysed by 6,7-dimethyl-8-ribityllumazine synthase: GKE56_03565.
(7) 6,7-Dimethyl-8-(D-ribityl)lumazine => Riboflavin. 2 6,7-Dimethyl-8-(D-ribityl)lumazine <=> Riboflavin + 5-Amino-6-(1-D-ribitylamino)uracil (R00066, EC 2.5.1.9). Catalysed by riboflavin synthase: GKE56_03550.
(8) Riboflavin => FMN. ATP + Riboflavin <=> ADP + FMN (R00549, EC 2.7.1.26). Catalysed by riboflavin kinase / FMN adenylyltransferase: GKE56_07590.
(9) FMN => FAD. ATP + FMN <=> Diphosphate + FAD (R00161, EC 2.7.7.2). Catalysed by riboflavin kinase / FMN adenylyltransferase: GKE56_07590.

Heme biosynthesis, plants and bacteria, glutamate => heme (module M00121, partly present)
(1) L-Glutamate => L-Glutamyl-tRNA(Glu). Reaction R05578. No gene is listed for this step.
(2) L-Glutamyl-tRNA(Glu) => (S)-4-Amino-5-oxopentanoate. Reaction R04109 (GKE56_11060), as in step 1 of module M00926.
(3) (S)-4-Amino-5-oxopentanoate => 5-Aminolevulinate. Reaction R02272 (hemL), as in step 2 of module M00926.
(4) 5-Aminolevulinate => Porphobilinogen. Reaction R00036 (hemB), as in step 3 of module M00926.
(5) Porphobilinogen => Hydroxymethylbilane. Reaction R00084 (hemC), as in step 4 of module M00926.
(6) Hydroxymethylbilane => Uroporphyrinogen III. Reaction R03165 (GKE56_01700, GKE56_11050), as in step 5 of module M00926.
(7) Uroporphyrinogen III => Coproporphyrinogen III. Reaction R03197 (hemE), as in step 6 of module M00926.
(8) Coproporphyrinogen III => Protoporphyrinogen IX. Reaction R03220 or R06895. No gene is listed for this step.
(9) Protoporphyrinogen IX => Protoporphyrin. Protoporphyrinogen IX + 3 Oxygen <=> Protoporphyrin + 3 Hydrogen peroxide (R03222, EC 1.3.3.4). Catalysed by protoporphyrinogen/coproporphyrinogen III oxidase: hemG.
(10) Protoporphyrin => Heme. Protoporphyrin + Fe2+ <=> Heme + 2 H+ (R00310, EC 4.98.1.1). Catalysed by protoporphyrin/coproporphyrin ferrochelatase: GKE56_06165.

Menaquinone biosynthesis, chorismate (+ polyprenyl-PP) => menaquinol (module M00116, partly present)
(1) Chorismate <=> Isochorismate (R01717, EC 5.4.4.2). Catalysed by menaquinone-specific isochorismate synthase: GKE56_10870.
(2) Isochorismate => 2-Succinyl-5-enolpyruvyl-6-hydroxy-3-cyclohexene-1-carboxylate. Isochorismate + 2-Oxoglutarate <=> 2-Succinyl-5-enolpyruvyl-6-hydroxy-3-cyclohexene-1-carboxylate + CO2 (R08165, EC 2.2.1.9). Catalysed by 2-succinyl-5-enolpyruvyl-6-hydroxy-3-cyclohexene-1-carboxylate synthase: menD (GKE56_10910).
(3) 2-Succinyl-5-enolpyruvyl-6-hydroxy-3-cyclohexene-1-carboxylate => (1R,6R)-6-Hydroxy-2-succinylcyclohexa-2,4-diene-1-carboxylate. Reaction R08166. No gene is listed for this step.
(4) (1R,6R)-6-Hydroxy-2-succinylcyclohexa-2,4-diene-1-carboxylate => 2-Succinylbenzoate. 2-Succinylbenzoate + H2O <=> (1R,6R)-6-Hydroxy-2-succinylcyclohexa-2,4-diene-1-carboxylate (R04031, EC 4.2.1.113). Catalysed by o-succinylbenzoate synthase: GKE56_10955.
(5) 2-Succinylbenzoate => 2-Succinylbenzoyl-CoA. ATP + 2-Succinylbenzoate + CoA <=> AMP + Diphosphate + 2-Succinylbenzoyl-CoA (R04030, EC 6.2.1.26). Catalysed by o-succinylbenzoate---CoA ligase: GKE56_10985.
(6) 2-Succinylbenzoyl-CoA => 1,4-Dihydroxy-2-naphthoyl-CoA. 2-Succinylbenzoyl-CoA <=> 1,4-Dihydroxy-2-naphthoyl-CoA + H2O (R07263, EC 4.1.3.36). Catalysed by naphthoate synthase: GKE56_10965.
(7) 1,4-Dihydroxy-2-naphthoyl-CoA => 1,4-Dihydroxy-2-naphthoate. Reaction R07262. No gene is listed for this step.
(8) 1,4-Dihydroxy-2-naphthoate + all-trans-Polyprenyl diphosphate => Demethylmenaquinol. all-trans-Polyprenyl diphosphate + 1,4-Dihydroxy-2-naphthoate <=> Demethylmenaquinol + Diphosphate + CO2 (R10757, EC 2.5.1.74). Catalysed by 1,4-dihydroxy-2-naphthoate polyprenyltransferase: GKE56_10995.
(9) Demethylmenaquinol => Menaquinol. Demethylmenaquinol + S-Adenosyl-L-methionine <=> Menaquinol + S-Adenosyl-L-homocysteine (R09736, EC 2.1.1.163). Catalysed by demethylmenaquinone methyltransferase / 2-methoxy-6-polyprenyl-1,4-benzoquinol methylase: GKE56_10865.

De novo pyrimidine biosynthesis, glutamine (+ PRPP) => UMP (module M00051, partly present)
(1) L-Glutamine => Carbamoyl phosphate. 2 ATP + L-Glutamine + HCO3- + H2O <=> 2 ADP + Orthophosphate + L-Glutamate + Carbamoyl phosphate (R00575, EC 6.3.5.5). Catalysed by carbamoyl-phosphate synthase large subunit: carB (GKE56_03465); carbamoyl-phosphate synthase small subunit: carA (GKE56_03460).
(2) Carbamoyl phosphate => N-Carbamoyl-L-aspartate. Carbamoyl phosphate + L-Aspartate <=> Orthophosphate + N-Carbamoyl-L-aspartate (R01397, EC 2.1.3.2). Catalysed by aspartate carbamoyltransferase catalytic subunit: GKE56_03445.
(3) N-Carbamoyl-L-aspartate => (S)-Dihydroorotate. (S)-Dihydroorotate + H2O <=> N-Carbamoyl-L-aspartate (R01993, EC 3.5.2.3). Catalysed by dihydroorotase: GKE56_03450.
(4) (S)-Dihydroorotate => Orotate. (S)-Dihydroorotate + NAD+ <=> Orotate + H+ + NADH (R01869, EC 1.3.1.14). Catalysed by dihydroorotate dehydrogenase electron transfer subunit: GKE56_03470; dihydroorotate dehydrogenase (NAD+) catalytic subunit: GKE56_03475.
(5) Orotate + 5-Phospho-alpha-D-ribose 1-diphosphate => Orotidine 5'-phosphate. Orotidine 5'-phosphate + Diphosphate <=> Orotate + 5-Phospho-alpha-D-ribose 1-diphosphate (R01870, EC 2.4.2.10). Catalysed by orotate phosphoribosyltransferase: GKE56_13660, pyrE (GKE56_15395).
(6) Orotidine 5'-phosphate => UMP. Orotidine 5'-phosphate <=> UMP + CO2 (R00965, EC 4.1.1.23). Catalysed by orotidine-5'-phosphate decarboxylase: pyrF (GKE56_03480).

NAD biosynthesis, tryptophan => quinolinate => NAD (module M00912, partly present)
(1) L-Tryptophan => L-Formylkynurenine. L-Tryptophan + Oxygen <=> L-Formylkynurenine (R00678, EC 1.13.11.11). Catalysed by tryptophan 2,3-dioxygenase: GKE56_00485.
(2) L-Formylkynurenine => L-Kynurenine. Reaction R01959. No gene is listed for this step.
(3) L-Kynurenine => 3-Hydroxy-L-kynurenine. Reaction R01960. No gene is listed for this step.
(4) 3-Hydroxy-L-kynurenine => 3-Hydroxyanthranilate. 3-Hydroxy-L-kynurenine + H2O <=> 3-Hydroxyanthranilate + L-Alanine (R02668, EC 3.7.1.3). Catalysed by kynureninase: GKE56_01735.
(5) 3-Hydroxyanthranilate => 2-Amino-3-carboxymuconate semialdehyde. Reaction R02665. No gene is listed for this step.
(6) 2-Amino-3-carboxymuconate semialdehyde => Quinolinate. Quinolinate + H2O <=> 2-Amino-3-carboxymuconate semialdehyde (R04293). Non-enzymatic.
(7) Quinolinate => Nicotinate D-ribonucleotide. Reaction R03348 (nadC), as in step 3 of module M00115.
(8) Nicotinate D-ribonucleotide => Deamino-NAD+. Reaction R03005 (GKE56_07485), as in step 4 of module M00115.
(9) Deamino-NAD+ => NAD+. Reaction R00257 (GKE56_12810), as in step 5 of module M00115.

Molybdenum cofactor biosynthesis, GTP => molybdenum cofactor (module M00880, partly present)
(1) GTP => (8S)-3',8-Cyclo-7,8-dihydroguanosine 5'-triphosphate. GTP + S-Adenosyl-L-methionine + Reduced acceptor <=> (8S)-3',8-Cyclo-7,8-dihydroguanosine 5'-triphosphate + 5'-Deoxyadenosine + L-Methionine + Acceptor (R09394, EC 4.1.99.22). Catalysed by GTP 3',8-cyclase: moaA (GKE56_04235).
(2) (8S)-3',8-Cyclo-7,8-dihydroguanosine 5'-triphosphate => Precursor Z. (8S)-3',8-Cyclo-7,8-dihydroguanosine 5'-triphosphate + H2O <=> Precursor Z + Diphosphate (R11372, EC 4.6.1.17). Catalysed by cyclic pyranopterin monophosphate synthase: moaC (GKE56_15635).
(3) Precursor Z => Molybdopterin. Precursor Z + 2 Thiocarboxy-[sulfur-carrier protein] <=> Molybdopterin + 2 Sulfur-carrier protein (R09395, EC 2.8.1.12). Catalysed by molybdopterin synthase catalytic subunit: GKE56_09575.
(4) Molybdopterin => Adenylated molybdopterin. Reaction R09726. No gene is listed for this step.
(5) Adenylated molybdopterin => Molybdoenzyme molybdenum cofactor. Adenylated molybdopterin + Molybdate <=> Molybdoenzyme molybdenum cofactor + AMP + H2O (R09735, EC 2.10.1.1). Catalysed by molybdopterin molybdotransferase: GKE56_15630.

Adenine ribonucleotide biosynthesis, IMP => ADP,ATP (module M00049, partly present)
(1) IMP => N6-(1,2-Dicarboxyethyl)-AMP. Reaction R01135. No gene is listed for this step.
(2) N6-(1,2-Dicarboxyethyl)-AMP => AMP. N6-(1,2-Dicarboxyethyl)-AMP <=> Fumarate + AMP (R01083, EC 4.3.2.2). Catalysed by adenylosuccinate lyase: purB (GKE56_12590).
(3) AMP => ADP. ATP + AMP <=> 2 ADP (R00127, EC 2.7.4.3). Catalysed by adenylate kinase: GKE56_10275.
(4) ADP => ATP. ATP + NDP <=> ADP + Nucleoside triphosphate (R00331, EC 2.7.4.6). Catalysed by nucleoside-diphosphate kinase: GKE56_02260.

C1-unit interconversion, prokaryotes (module M00140, partly present)
(1) Tetrahydrofolate => 5,10-Methylenetetrahydrofolate. 5,10-Methylenetetrahydrofolate + Glycine + H2O <=> Tetrahydrofolate + L-Serine (R00945, EC 2.1.2.1). Catalysed by glycine hydroxymethyltransferase: GKE56_08520.
(2) 5,10-Methylenetetrahydrofolate <=> 5,10-Methenyltetrahydrofolate. 5,10-Methylenetetrahydrofolate + NADP+ <=> 5,10-Methenyltetrahydrofolate + NADPH (R01220, EC 1.5.1.5). Catalysed by methylenetetrahydrofolate dehydrogenase (NADP+) / methenyltetrahydrofolate cyclohydrolase: GKE56_00180.
(3) 5,10-Methenyltetrahydrofolate <=> 10-Formyltetrahydrofolate. 5,10-Methenyltetrahydrofolate + H2O <=> 10-Formyltetrahydrofolate + H+ (R01655, EC 3.5.4.9). Catalysed by methylenetetrahydrofolate dehydrogenase (NADP+) / methenyltetrahydrofolate cyclohydrolase: GKE56_00180.
(4) 10-Formyltetrahydrofolate => Tetrahydrofolate. Reaction R00943. No gene is listed for this step.

Further reactions
  Cobalt-sirohydrochlorin => Cobalt-factor III. Cobalt-sirohydrochlorin + S-Adenosyl-L-methionine <=> Cobalt-factor III + S-Adenosyl-L-homocysteine (R05808, EC 2.1.1.151). Catalysed by precorrin-2 C20-methyltransferase / precorrin-3B C17-methyltransferase: GKE56_09805.
  Cobalt-precorrin 4 => Cobalt-precorrin 5A. Cobalt-precorrin 4 + S-Adenosyl-L-methionine <=> Cobalt-precorrin 5A + S-Adenosyl-L-homocysteine (R05810, EC 2.1.1.271). Catalysed by precorrin-4/cobalt-precorrin-4 C11-methyltransferase: cobM.
  Cobalt-precorrin 6 => Cobalt-dihydro-precorrin 6. Cobalt-precorrin 6 + NADH + H+ <=> Cobalt-dihydro-precorrin 6 + NAD+ (R05812, EC 1.3.1.106). Catalysed by precorrin-6A/cobalt-precorrin-6A reductase: GKE56_09870.
  Cobalt-dihydro-precorrin 6 => Cobalt-precorrin 7. Cobalt-dihydro-precorrin 6 + S-Adenosyl-L-methionine <=> Cobalt-precorrin 7 + S-Adenosyl-L-homocysteine + CO2 (R07774, EC 2.1.1.196). Catalysed by precorrin-6B C5,15-methyltransferase / cobalt-precorrin-6B C5,C15-methyltransferase: cbiE.
  Cobalt-precorrin 7 => Cobalt-precorrin 8. Cobalt-precorrin 7 + S-Adenosyl-L-methionine <=> Cobalt-precorrin 8 + S-Adenosyl-L-homocysteine (R07775, EC 2.1.1.289). Catalysed by precorrin-6B C5,15-methyltransferase / cobalt-precorrin-6B C5,C15-methyltransferase: cbiE.
  Cobalt-precorrin 8 <=> Cobyrinate (R05814, EC 5.4.99.60). Catalysed by precorrin-8X/cobalt-precorrin-8 methylmutase: GKE56_09800.
  Cobyrinate => Cob(II)yrinate a,c diamide. Cobyrinate + 2 L-Glutamine + 2 ATP + 2 H2O <=> Cob(II)yrinate a,c diamide + 2 L-Glutamate + 2 ADP + 2 Orthophosphate (R05815, EC 6.3.5.11). Catalysed by cobyrinic acid a,c-diamide synthase: GKE56_09835.
  Malonyl-[acp] methyl ester => 3-Ketoglutaryl-[acp] methyl ester. Malonyl-[acp] methyl ester + Malonyl-[acyl-carrier protein] <=> 3-Ketoglutaryl-[acp] methyl ester + CO2 + Acyl-carrier protein (R10115, EC 2.3.1.179). Catalysed by 3-oxoacyl-[acyl-carrier-protein] synthase II: fabF (GKE56_02850).
  3-Ketoglutaryl-[acp] methyl ester => 3-Hydroxyglutaryl-[acp] methyl ester. 3-Ketoglutaryl-[acp] methyl ester + NADPH + H+ <=> 3-Hydroxyglutaryl-[acp] methyl ester + NADP+ (R10116, EC 1.1.1.100). Catalysed by 3-oxoacyl-[acyl-carrier protein] reductase: GKE56_02015, GKE56_04250, GKE56_05255, GKE56_14175, GKE56_14335, GKE56_15035.
  Glutaryl-[acp] methyl ester => 3-Ketopimeloyl-[acp] methyl ester. Glutaryl-[acp] methyl ester + Malonyl-[acyl-carrier protein] <=> 3-Ketopimeloyl-[acp] methyl ester + CO2 + Acyl-carrier protein (R10119, EC 2.3.1.179). Catalysed by 3-oxoacyl-[acyl-carrier-protein] synthase II: fabF.
  3-Ketopimeloyl-[acp] methyl ester => 3-Hydroxypimeloyl-[acp] methyl ester. 3-Ketopimeloyl-[acp] methyl ester + NADPH + H+ <=> 3-Hydroxypimeloyl-[acp] methyl ester + NADP+ (R10120, EC 1.1.1.100). Catalysed by 3-oxoacyl-[acyl-carrier protein] reductase: GKE56_02015, GKE56_04250, GKE56_05255, GKE56_14175, GKE56_14335, GKE56_15035.
  Thiamin monophosphate => Thiamin diphosphate. ATP + Thiamin monophosphate <=> ADP + Thiamin diphosphate (R00617, EC 2.7.4.16). Catalysed by thiamine-monophosphate kinase: thiL (GKE56_08160).
  2-Methoxy-6-all-trans-polyprenyl-1,4-benzoquinol => 5-Methoxy-2-methyl-3-(all-trans-polyprenyl)benzene-1,4-diol. S-Adenosyl-L-methionine + 2-Methoxy-6-all-trans-polyprenyl-1,4-benzoquinol <=> S-Adenosyl-L-homocysteine + 5-Methoxy-2-methyl-3-(all-trans-polyprenyl)benzene-1,4-diol (R09737, EC 2.1.1.201). Catalysed by demethylmenaquinone methyltransferase / 2-methoxy-6-polyprenyl-1,4-benzoquinol methylase: GKE56_10865.
  D-Fructose 6-phosphate => D-Mannose 6-phosphate. D-Mannose 6-phosphate <=> D-Fructose 6-phosphate (R00772, EC 5.3.1.8). Catalysed by mannose-6-phosphate isomerase: GKE56_14760.
  7,8-Dihydroneopterin => 6-(Hydroxymethyl)-7,8-dihydropterin. 7,8-Dihydroneopterin <=> Glycolaldehyde + 6-(Hydroxymethyl)-7,8-dihydropterin (R03504, EC 4.1.2.25). Catalysed by dihydroneopterin aldolase / 2-amino-4-hydroxy-6-hydroxymethyldihydropteridine diphosphokinase: folK (GKE56_11335).
  6-(Hydroxymethyl)-7,8-dihydropterin => Dihydropteroate. 6-(Hydroxymethyl)-7,8-dihydropterin + 4-Aminobenzoate <=> Dihydropteroate + H2O (R03066, EC 2.5.1.15). Catalysed by dihydropteroate synthase: folP (GKE56_11340), folP (GKE56_12245).
  6-Hydroxymethyl-7,8-dihydropterin diphosphate => Dihydropteroate. 6-Hydroxymethyl-7,8-dihydropterin diphosphate + 4-Aminobenzoate <=> Diphosphate + Dihydropteroate (R03067, EC 2.5.1.15). Catalysed by dihydropteroate synthase: folP.
  Dihydropteroate => Dihydrofolate. ATP + Dihydropteroate + L-Glutamate <=> ADP + Orthophosphate + Dihydrofolate (R02237, EC 6.3.2.12, 6.3.2.17). Catalysed by dihydrofolate synthase / folylpolyglutamate synthase: GKE56_02250.
  D-Glucose 1-phosphate => UDP-glucose. UTP + D-Glucose 1-phosphate <=> Diphosphate + UDP-glucose (R00289, EC 2.7.7.9). Catalysed by UTP--glucose-1-phosphate uridylyltransferase: galU (GKE56_15625).
  UDP-glucose => UDP-glucuronate. UDP-glucose + H2O + 2 NAD+ <=> UDP-glucuronate + 2 NADH + 2 H+ (R00286, EC 1.1.1.22). Catalysed by UDPglucose 6-dehydrogenase: GKE56_04030.
  Pyridoxine phosphate => Pyridoxal phosphate. Pyridoxine phosphate + Oxygen <=> Hydrogen peroxide + Pyridoxal phosphate (R00278, EC 1.4.3.5). Catalysed by pyridoxamine 5'-phosphate oxidase: pdxH (GKE56_15280).
  (2S)-2-Phospholactate => (2S)-Lactyl-2-diphospho-5'-guanosine. (2S)-2-Phospholactate + GTP <=> (2S)-Lactyl-2-diphospho-5'-guanosine + Diphosphate (R09397, EC 2.7.7.68). Catalysed by 2-phospho-L-lactate/phosphoenolpyruvate guanylyltransferase: cofC (GKE56_08190).
  (2S)-Lactyl-2-diphospho-5'-guanosine + 7,8-Didemethyl-8-hydroxy-5-deazariboflavin => Coenzyme F420-0. 7,8-Didemethyl-8-hydroxy-5-deazariboflavin + (2S)-Lactyl-2-diphospho-5'-guanosine <=> Coenzyme F420-0 + GMP (R09398, EC 2.7.8.28). Catalysed by LPPG:FO 2-phospho-L-lactate transferase: GKE56_00815.
  3-Aminopropanal => beta-Alanine. 3-Aminopropanal + NAD+ + H2O <=> beta-Alanine + NADH + H+ (R00904, EC 1.2.1.3). Catalysed by aldehyde dehydrogenase (NAD+): GKE56_00430.
  8-Amino-7-(carboxyamino)nonanoate => Dethiobiotin. 8-Amino-7-(carboxyamino)nonanoate + ATP <=> Dethiobiotin + ADP + Orthophosphate (R12934, EC 6.3.3.3). Catalysed by dethiobiotin synthetase: bioD.
  D-Ribose 5-phosphate + D-Glyceraldehyde 3-phosphate + L-Glutamine => Pyridoxal phosphate. D-Ribose 5-phosphate + D-Glyceraldehyde 3-phosphate + L-Glutamine <=> Pyridoxal phosphate + L-Glutamate + 3 H2O + Orthophosphate (R10089, EC 4.3.3.6). Catalysed by pyridoxal 5'-phosphate synthase pdxS subunit: pdxS (GKE56_05210); pyridoxal 5'-phosphate synthase pdxT subunit: pdxT (GKE56_05200).
  Chorismate => 4-Amino-4-deoxychorismate. Chorismate + L-Glutamine <=> 4-Amino-4-deoxychorismate + L-Glutamate (R01716, EC 2.6.1.85). Catalysed by para-aminobenzoate synthetase component II: GKE56_12865; para-aminobenzoate synthetase component I: GKE56_05315.
  Phylloquinone => Phylloquinol. Phylloquinone + NADH + H+ <=> Phylloquinol + NAD+ (R03816, EC 1.6.5.2). Catalysed by NAD(P)H dehydrogenase (quinone): GKE56_02520.
  Heme => Heme O. Heme + H2O + trans,trans-Farnesyl diphosphate <=> Heme O + Diphosphate (R07411, EC 2.5.1.141). Catalysed by heme o synthase: GKE56_04090.
  Heme O => Heme A. Heme O + H2O + 2 Acceptor <=> Heme A + 2 Reduced acceptor (R07412, EC 1.17.99.9). Catalysed by heme a synthase: GKE56_04105.
  GTP => 7,8-Dihydroneopterin 3'-triphosphate. GTP + H2O <=> 7,8-Dihydroneopterin 3'-triphosphate + Formate (R00424, EC 3.5.4.16). Catalysed by GTP cyclohydrolase IA: folE (GKE56_11350).
  Menaquinone => Menaquinol. Menaquinone + H+ + NADH <=> Menaquinol + NAD+ (R02964, EC 1.6.5.2). Catalysed by NAD(P)H dehydrogenase (quinone): GKE56_02520.
  NAD+ => NADP+. ATP + NAD+ <=> ADP + NADP+ (R00104, EC 2.7.1.23). Catalysed by NAD+ kinase: GKE56_03290.
  Tetrahydrofolate <=> THF-L-glutamate. ATP + Tetrahydrofolate + L-Glutamate <=> ADP + Orthophosphate + THF-L-glutamate (R00942, EC 6.3.2.17). Catalysed by dihydrofolate synthase / folylpolyglutamate synthase: GKE56_02250.
  Enzyme N6-(dihydrolipoyl)lysine <=> Enzyme N6-(lipoyl)lysine. Enzyme N6-(dihydrolipoyl)lysine + NAD+ <=> Enzyme N6-(lipoyl)lysine + NADH + H+ (R07618, EC 1.8.1.4). Catalysed by dihydrolipoyl dehydrogenase: lpdA (GKE56_02290), lpdA (GKE56_06635).
  Pyridoxal <=> Pyridoxal phosphate. ATP + Pyridoxal <=> ADP + Pyridoxal phosphate (R00174, EC 2.7.1.35). Catalysed by pyridoxine kinase: pdxY (GKE56_07510).
  L-Methionine => S-Adenosyl-L-methionine. Orthophosphate + Diphosphate + S-Adenosyl-L-methionine <=> ATP + L-Methionine + H2O (R00177, EC 2.5.1.6). Catalysed by S-adenosylmethionine synthetase: GKE56_03505.
  Nicotinamide => Nicotinate. Nicotinamide + H2O <=> Nicotinate + Ammonia (R01268, EC 3.5.1.19). Catalysed by nicotinamidase/pyrazinamidase: GKE56_01730.
  Nicotinate => Nicotinate D-ribonucleotide. Nicotinate D-ribonucleotide + Diphosphate + ADP + Orthophosphate <=> Nicotinate + 5-Phospho-alpha-D-ribose 1-diphosphate + ATP + H2O + H+ (R01724, EC 6.3.4.21). Catalysed by nicotinate phosphoribosyltransferase: GKE56_01740.
  Cob(I)alamin => Cobamide coenzyme. ATP + Cob(I)alamin <=> Triphosphate + Cobamide coenzyme (R01492, EC 2.5.1.17). Catalysed by cob(I)alamin adenosyltransferase: GKE56_08450; cob(I)alamin adenosyltransferase: cobO.
  Pyridoxine <=> Pyridoxine phosphate. ATP + Pyridoxine <=> ADP + Pyridoxine phosphate (R01909, EC 2.7.1.35). Catalysed by pyridoxine kinase: pdxY.
  3-(4-Hydroxyphenyl)pyruvate => Homogentisate. 3-(4-Hydroxyphenyl)pyruvate + Oxygen <=> Homogentisate + CO2 (R02521, EC 1.13.11.27). Catalysed by 4-hydroxyphenylpyruvate dioxygenase: hppD (GKE56_01670).
  L-Cysteine => [Enzyme]-S-sulfanylcysteine. [Enzyme]-cysteine + L-Cysteine <=> [Enzyme]-S-sulfanylcysteine + L-Alanine (R07460, EC 2.8.1.7). Catalysed by cysteine desulfurase: GKE56_01470, GKE56_06510.
  Reduced FMN => Dimethylbenzimidazole. Reduced FMN + Oxygen <=> Dimethylbenzimidazole + D-Erythrose 4-phosphate + H2O (R09083, EC 1.13.11.79). Catalysed by 5,6-dimethylbenzimidazole synthase: bluB (GKE56_07790).
  THF-polyglutamate <=> THF-polyglutamate. ATP + THF-polyglutamate(n) + L-Glutamate <=> ADP + Orthophosphate + THF-polyglutamate(n+1) (R04241, EC 6.3.2.17). Catalysed by dihydrofolate synthase / folylpolyglutamate synthase: GKE56_02250.

Modules complete in this genome
  Pyrimidine ribonucleotide biosynthesis, UMP => UDP/UTP,CDP/CTP (M00052)
  NAD biosynthesis, aspartate => quinolinate => NAD (M00115)
  Pantothenate biosynthesis, valine/L-aspartate => pantothenate (M00119)
  Coenzyme A biosynthesis, pantothenate => CoA (M00120)
  Biotin biosynthesis, pimeloyl-ACP/CoA => biotin (M00123)
  Siroheme biosynthesis, glutamyl-tRNA => siroheme (M00846)
  Lipoic acid biosynthesis, plants and bacteria, octanoyl-ACP => dihydrolipoyl-E2/H (M00881)
  Heme biosynthesis, bacteria, glutamyl-tRNA => coproporphyrin III => heme (M00926)
  Pyridoxal phosphate biosynthesis, R5P + glyceraldehyde-3P + glutamine => pyridoxal-P (M00916)
